One subsystem of SRR22360833_bin.12 (ParkinsonLab/Chicken_microbiome), a genome-scale metabolic model of an organism or community that the file does not name: 5 reactions and 3 genes.

1. UDPglucose:alpha-D-galactose-1-phosphate uridylyltransferase, EC 2.7.7.12
   UDP-glucose + D-Galactose 1-phosphate <=> Glucose-1-phosphate + UDP-galactose  (cytosol)
   Genes: k141_144297_1938_841

2. D-Ribose 1,5-phosphomutase, EC 5.4.2.7, 2.7.5.6
   Ribose 1-phosphate <=> ribose-5-phosphate  (cytosol)
   Genes: k141_74653_2025_3200

3. D-glucose 1-epimerase, EC 5.1.3.3
   D-Glucose <=> beta-D-Glucose  (cytosol)
   Genes: k141_2800_15316_16299

4. aldose-1-epimerase, EC 5.1.3.3
   beta D-Galactose <=> Galactose  (cytosol)
   Genes: k141_2800_15316_16299

5. D-Ribose 1,5-phosphomutase, EC 5.4.2.7, 2.7.5.6
   Ribose 1-phosphate <=> alpha-D-Ribose 5-phosphate  (cytosol)
   Genes: k141_74653_2025_3200

Subsystem: D-galactose degradation I (Leloir pathway)